A KEGG organism pathway
Organism: Rhodococcus pyridinivorans TG9 (Prokaryotes > Bacteria > Actinomycetota > Rhodococcus)
Derived from the reference map by orthology, which does not show that the pathway is active here.

Reaction sequence 1
(1) Acetyl-[acyl-carrier protein] + Malonyl-[acyl-carrier protein] => Acetoacetyl-[acp]. Acetyl-[acyl-carrier protein] + Malonyl-[acyl-carrier protein] <=> Acetoacetyl-[acp] + CO2 + Acyl-carrier protein (R04355, EC 2.3.1.-). Catalysed by fatty acid synthase, bacteria type: CEJ39_10815.
(2) Acetoacetyl-[acp] <=> (3R)-3-Hydroxybutanoyl-[acyl-carrier protein]. (3R)-3-Hydroxybutanoyl-[acyl-carrier protein] + NADP+ <=> Acetoacetyl-[acp] + NADPH + H+ (R04533, EC 1.1.1.100, 2.3.1.-). Catalysed by 3-oxoacyl-[acyl-carrier protein] reductase: CEJ39_14435, CEJ39_00665, CEJ39_09555, CEJ39_09670, CEJ39_22390, CEJ39_02035, CEJ39_05505, CEJ39_00455; fatty acid synthase, bacteria type: CEJ39_10815.
(3) (3R)-3-Hydroxybutanoyl-[acyl-carrier protein] <=> But-2-enoyl-[acyl-carrier protein]. (3R)-3-Hydroxybutanoyl-[acyl-carrier protein] <=> But-2-enoyl-[acyl-carrier protein] + H2O (R04428, EC 2.3.1.-). Catalysed by fatty acid synthase, bacteria type: CEJ39_10815.
(4) But-2-enoyl-[acyl-carrier protein] <=> Butyryl-[acp]. Butyryl-[acp] + NAD+ <=> But-2-enoyl-[acyl-carrier protein] + NADH + H+ (R04429, EC 2.3.1.-). Catalysed by fatty acid synthase, bacteria type: CEJ39_10815.
(5) Butyryl-[acp] + Malonyl-[acyl-carrier protein] => 3-Oxohexanoyl-[acp]. Butyryl-[acp] + Malonyl-[acyl-carrier protein] <=> 3-Oxohexanoyl-[acp] + CO2 + Acyl-carrier protein (R04952, EC 2.3.1.-). Catalysed by fatty acid synthase, bacteria type: CEJ39_10815.
(6) 3-Oxohexanoyl-[acp] <=> (3R)-3-Hydroxyhexanoyl-[acyl-carrier protein]. (3R)-3-Hydroxyhexanoyl-[acyl-carrier protein] + NADP+ <=> 3-Oxohexanoyl-[acp] + NADPH + H+ (R04953, EC 1.1.1.100, 2.3.1.-). Catalysed by 3-oxoacyl-[acyl-carrier protein] reductase: CEJ39_14435, CEJ39_00665, CEJ39_09555, CEJ39_09670, CEJ39_22390, CEJ39_02035, CEJ39_05505, CEJ39_00455; fatty acid synthase, bacteria type: CEJ39_10815.
(7) (3R)-3-Hydroxyhexanoyl-[acyl-carrier protein] <=> trans-Hex-2-enoyl-[acp]. (3R)-3-Hydroxyhexanoyl-[acyl-carrier protein] <=> trans-Hex-2-enoyl-[acp] + H2O (R04954, EC 2.3.1.-). Catalysed by fatty acid synthase, bacteria type: CEJ39_10815.
(8) trans-Hex-2-enoyl-[acp] <=> Hexanoyl-[acp]. Hexanoyl-[acp] + NAD+ <=> trans-Hex-2-enoyl-[acp] + NADH + H+ (R04955, EC 2.3.1.-). Catalysed by fatty acid synthase, bacteria type: CEJ39_10815.
(9) Hexanoyl-[acp] + Malonyl-[acyl-carrier protein] => 3-Oxooctanoyl-[acp]. Hexanoyl-[acp] + Malonyl-[acyl-carrier protein] <=> 3-Oxooctanoyl-[acp] + CO2 + Acyl-carrier protein (R04957, EC 2.3.1.-). Catalysed by fatty acid synthase, bacteria type: CEJ39_10815.
(10) 3-Oxooctanoyl-[acp] <=> (3R)-3-Hydroxyoctanoyl-[acyl-carrier protein]. (3R)-3-Hydroxyoctanoyl-[acyl-carrier protein] + NADP+ <=> 3-Oxooctanoyl-[acp] + NADPH + H+ (R04536, EC 1.1.1.100, 2.3.1.-). Catalysed by 3-oxoacyl-[acyl-carrier protein] reductase: CEJ39_14435, CEJ39_00665, CEJ39_09555, CEJ39_09670, CEJ39_22390, CEJ39_02035, CEJ39_05505, CEJ39_00455; fatty acid synthase, bacteria type: CEJ39_10815.
(11) (3R)-3-Hydroxyoctanoyl-[acyl-carrier protein] <=> trans-Oct-2-enoyl-[acp]. (3R)-3-Hydroxyoctanoyl-[acyl-carrier protein] <=> trans-Oct-2-enoyl-[acp] + H2O (R04537, EC 2.3.1.-). Catalysed by fatty acid synthase, bacteria type: CEJ39_10815.
(12) trans-Oct-2-enoyl-[acp] <=> Octanoyl-[acp]. Octanoyl-[acp] + NAD+ <=> trans-Oct-2-enoyl-[acp] + NADH + H+ (R04958, EC 2.3.1.-). Catalysed by fatty acid synthase, bacteria type: CEJ39_10815.
(13) Octanoyl-[acp] + Malonyl-[acyl-carrier protein] => 3-Oxodecanoyl-[acp]. Octanoyl-[acp] + Malonyl-[acyl-carrier protein] <=> 3-Oxodecanoyl-[acp] + CO2 + Acyl-carrier protein (R04960, EC 2.3.1.-). Catalysed by fatty acid synthase, bacteria type: CEJ39_10815.
(14) 3-Oxodecanoyl-[acp] <=> (3R)-3-Hydroxydecanoyl-[acyl-carrier protein]. (3R)-3-Hydroxydecanoyl-[acyl-carrier protein] + NADP+ <=> 3-Oxodecanoyl-[acp] + NADPH (R04534, EC 1.1.1.100, 2.3.1.-). Catalysed by 3-oxoacyl-[acyl-carrier protein] reductase: CEJ39_14435, CEJ39_00665, CEJ39_09555, CEJ39_09670, CEJ39_22390, CEJ39_02035, CEJ39_05505, CEJ39_00455; fatty acid synthase, bacteria type: CEJ39_10815.
(15) (3R)-3-Hydroxydecanoyl-[acyl-carrier protein] <=> trans-Dec-2-enoyl-[acp]. (3R)-3-Hydroxydecanoyl-[acyl-carrier protein] <=> trans-Dec-2-enoyl-[acp] + H2O (R04535, EC 2.3.1.-). Catalysed by fatty acid synthase, bacteria type: CEJ39_10815.
(16) trans-Dec-2-enoyl-[acp] <=> Decanoyl-[acp]. Decanoyl-[acp] + NAD+ <=> trans-Dec-2-enoyl-[acp] + NADH + H+ (R04961, EC 2.3.1.-). Catalysed by fatty acid synthase, bacteria type: CEJ39_10815.
(17) Decanoyl-[acp] + Malonyl-[acyl-carrier protein] => 3-Oxododecanoyl-[acp]. Decanoyl-[acp] + Malonyl-[acyl-carrier protein] <=> 3-Oxododecanoyl-[acp] + CO2 + Acyl-carrier protein (R04963, EC 2.3.1.-). Catalysed by fatty acid synthase, bacteria type: CEJ39_10815.
(18) 3-Oxododecanoyl-[acp] <=> (3R)-3-Hydroxydodecanoyl-[acyl-carrier protein]. (3R)-3-Hydroxydodecanoyl-[acyl-carrier protein] + NADP+ <=> 3-Oxododecanoyl-[acp] + NADPH + H+ (R04964, EC 1.1.1.100, 2.3.1.-). Catalysed by 3-oxoacyl-[acyl-carrier protein] reductase: CEJ39_14435, CEJ39_00665, CEJ39_09555, CEJ39_09670, CEJ39_22390, CEJ39_02035, CEJ39_05505, CEJ39_00455; fatty acid synthase, bacteria type: CEJ39_10815.
(19) (3R)-3-Hydroxydodecanoyl-[acyl-carrier protein] <=> trans-Dodec-2-enoyl-[acp]. (3R)-3-Hydroxydodecanoyl-[acyl-carrier protein] <=> trans-Dodec-2-enoyl-[acp] + H2O (R04965, EC 2.3.1.-). Catalysed by fatty acid synthase, bacteria type: CEJ39_10815.
(20) trans-Dodec-2-enoyl-[acp] <=> Dodecanoyl-[acyl-carrier protein]. Dodecanoyl-[acyl-carrier protein] + NAD+ <=> trans-Dodec-2-enoyl-[acp] + NADH + H+ (R04724, EC 2.3.1.-). Catalysed by fatty acid synthase, bacteria type: CEJ39_10815.
(21) Dodecanoyl-[acyl-carrier protein] + Malonyl-[acyl-carrier protein] => 3-Oxotetradecanoyl-[acp]. Dodecanoyl-[acyl-carrier protein] + Malonyl-[acyl-carrier protein] <=> 3-Oxotetradecanoyl-[acp] + CO2 + Acyl-carrier protein (R04726, EC 2.3.1.-). Catalysed by fatty acid synthase, bacteria type: CEJ39_10815.
(22) 3-Oxotetradecanoyl-[acp] <=> (3R)-3-Hydroxytetradecanoyl-[acyl-carrier protein]. (3R)-3-Hydroxytetradecanoyl-[acyl-carrier protein] + NADP+ <=> 3-Oxotetradecanoyl-[acp] + NADPH + H+ (R04566, EC 1.1.1.100, 2.3.1.-). Catalysed by 3-oxoacyl-[acyl-carrier protein] reductase: CEJ39_14435, CEJ39_00665, CEJ39_09555, CEJ39_09670, CEJ39_22390, CEJ39_02035, CEJ39_05505, CEJ39_00455; fatty acid synthase, bacteria type: CEJ39_10815.
(23) (3R)-3-Hydroxytetradecanoyl-[acyl-carrier protein] <=> trans-Tetradec-2-enoyl-[acp]. (3R)-3-Hydroxytetradecanoyl-[acyl-carrier protein] <=> trans-Tetradec-2-enoyl-[acp] + H2O (R04568, EC 2.3.1.-). Catalysed by fatty acid synthase, bacteria type: CEJ39_10815.
(24) trans-Tetradec-2-enoyl-[acp] <=> Tetradecanoyl-[acp]. Tetradecanoyl-[acp] + NAD+ <=> trans-Tetradec-2-enoyl-[acp] + NADH + H+ (R04966, EC 2.3.1.-). Catalysed by fatty acid synthase, bacteria type: CEJ39_10815.
(25) Tetradecanoyl-[acp] + Malonyl-[acyl-carrier protein] => 3-Oxohexadecanoyl-[acp]. Tetradecanoyl-[acp] + Malonyl-[acyl-carrier protein] <=> 3-Oxohexadecanoyl-[acp] + CO2 + Acyl-carrier protein (R04968, EC 2.3.1.-). Catalysed by fatty acid synthase, bacteria type: CEJ39_10815.
(26) 3-Oxohexadecanoyl-[acp] <=> (3R)-3-Hydroxypalmitoyl-[acyl-carrier protein]. (3R)-3-Hydroxypalmitoyl-[acyl-carrier protein] + NADP+ <=> 3-Oxohexadecanoyl-[acp] + NADPH + H+ (R04543, EC 1.1.1.100, 2.3.1.-). Catalysed by 3-oxoacyl-[acyl-carrier protein] reductase: CEJ39_14435, CEJ39_00665, CEJ39_09555, CEJ39_09670, CEJ39_22390, CEJ39_02035, CEJ39_05505, CEJ39_00455; fatty acid synthase, bacteria type: CEJ39_10815.
(27) (3R)-3-Hydroxypalmitoyl-[acyl-carrier protein] <=> trans-Hexadec-2-enoyl-[acp]. (3R)-3-Hydroxypalmitoyl-[acyl-carrier protein] <=> trans-Hexadec-2-enoyl-[acp] + H2O (R04544, EC 2.3.1.-). Catalysed by fatty acid synthase, bacteria type: CEJ39_10815.
(28) trans-Hexadec-2-enoyl-[acp] <=> Hexadecanoyl-[acp]. Hexadecanoyl-[acp] + NAD+ <=> trans-Hexadec-2-enoyl-[acp] + NADH + H+ (R04969, EC 2.3.1.-). Catalysed by fatty acid synthase, bacteria type: CEJ39_10815.

Reaction sequence 2
(1) Acetyl-CoA <=> Malonyl-CoA. ATP + Acetyl-CoA + HCO3- <=> ADP + Orthophosphate + Malonyl-CoA (R00742, EC 6.4.1.2). Catalysed by acetyl-CoA carboxylase biotin carboxyl carrier protein: CEJ39_18405; acetyl-CoA/propionyl-CoA/long-chain acyl-CoA carboxylase, biotin carboxylase, biotin carboxyl carrier protein: CEJ39_18715; acetyl-CoA/propionyl-CoA carboxylase carboxyl transferase subunit: CEJ39_17020.
(2) Malonyl-CoA => Malonyl-[acyl-carrier protein]. Malonyl-CoA + Acyl-carrier protein <=> CoA + Malonyl-[acyl-carrier protein] (R01626, EC 2.3.1.39, 2.3.1.-). Catalysed by [acyl-carrier-protein] S-malonyltransferase: CEJ39_17005; fatty acid synthase, bacteria type: CEJ39_10815.
(3) From the substrate of step 1: Acetyl-CoA => Acetyl-[acyl-carrier protein]. Acetyl-CoA + Acyl-carrier protein <=> CoA + Acetyl-[acyl-carrier protein] (R01624, EC 2.3.1.-). Catalysed by fatty acid synthase, bacteria type: CEJ39_10815.
(4) Acetyl-[acyl-carrier protein] + Malonyl-[acyl-carrier protein] => Acetoacetyl-[acp]. Reaction R04355 (CEJ39_10815), as in step 1 of reaction sequence 1.
- Alternative to steps 3-4: Acetyl-CoA + Malonyl-[acyl-carrier protein] => Acetoacetyl-[acp]. Acetyl-CoA + Malonyl-[acyl-carrier protein] <=> Acetoacetyl-[acp] + CoA + CO2 (R10707, EC 2.3.1.180). Catalysed by 3-oxoacyl-[acyl-carrier-protein] synthase III: CEJ39_09550.

Further reactions
- Hexadecanoic acid => Palmitoyl-CoA. ATP + Hexadecanoic acid + CoA <=> AMP + Palmitoyl-CoA + Diphosphate (R01280, EC 6.2.1.3). Catalysed by long-chain-fatty-acid---CoA ligase: CEJ39_03395, CEJ39_09390, CEJ39_10200, CEJ39_18035, CEJ39_01650, CEJ39_01695, CEJ39_02045, CEJ39_09355.
- 3-Oxoacyl-[acyl-carrier protein] <=> (3R)-3-Hydroxyacyl-[acyl-carrier protein]. (3R)-3-Hydroxyacyl-[acyl-carrier protein] + NADP+ <=> 3-Oxoacyl-[acyl-carrier protein] + NADPH + H+ (R02767, EC 1.1.1.100). Catalysed by 3-oxoacyl-[acyl-carrier protein] reductase: CEJ39_14435, CEJ39_00665, CEJ39_09555, CEJ39_09670, CEJ39_22390, CEJ39_02035, CEJ39_05505, CEJ39_00455.
- Hexadecanoyl-[acp] + Malonyl-[acyl-carrier protein] => 3-Oxostearoyl-[acp]. Hexadecanoyl-[acp] + Malonyl-[acyl-carrier protein] <=> 3-Oxostearoyl-[acp] + Acyl-carrier protein + CO2 (R07762, EC 2.3.1.-). Catalysed by fatty acid synthase, bacteria type: CEJ39_10815.
- 3-Oxostearoyl-[acp] <=> (3R)-3-Hydroxyoctadecanoyl-[acyl-carrier protein]. 3-Oxostearoyl-[acp] + NADPH + H+ <=> (3R)-3-Hydroxyoctadecanoyl-[acyl-carrier protein] + NADP+ (R07763, EC 1.1.1.100, 2.3.1.-). Catalysed by 3-oxoacyl-[acyl-carrier protein] reductase: CEJ39_14435, CEJ39_00665, CEJ39_09555, CEJ39_09670, CEJ39_22390, CEJ39_02035, CEJ39_05505, CEJ39_00455; fatty acid synthase, bacteria type: CEJ39_10815.
- (3R)-3-Hydroxyoctadecanoyl-[acyl-carrier protein] <=> (2E)-Octadecenoyl-[acp]. (3R)-3-Hydroxyoctadecanoyl-[acyl-carrier protein] <=> (2E)-Octadecenoyl-[acp] + H2O (R07764, EC 2.3.1.-). Catalysed by fatty acid synthase, bacteria type: CEJ39_10815.
- (2E)-Octadecenoyl-[acp] <=> Octadecanoyl-[acyl-carrier protein]. (2E)-Octadecenoyl-[acp] + NADH + H+ <=> Octadecanoyl-[acyl-carrier protein] + NAD+ (R07765, EC 2.3.1.-). Catalysed by fatty acid synthase, bacteria type: CEJ39_10815.
- Octadecanoyl-[acyl-carrier protein] => Oleoyl-[acyl-carrier protein]. Octadecanoyl-[acyl-carrier protein] + 2 Reduced ferredoxin + Oxygen + 2 H+ <=> Oleoyl-[acyl-carrier protein] + 2 Oxidized ferredoxin + 2 H2O (R03370, EC 1.14.19.2). Catalysed by acyl-[acyl-carrier protein] desaturase: CEJ39_06465.
- Hexadecanoyl-[acp] => Hexadecenoyl-[acyl-carrier protein]. Hexadecanoyl-[acp] + 2 Reduced ferredoxin + Oxygen + 2 H+ <=> Hexadecenoyl-[acyl-carrier protein] + 2 Oxidized ferredoxin + 2 H2O (R08161, EC 1.14.19.2). Catalysed by acyl-[acyl-carrier protein] desaturase: CEJ39_06465.
- Hexadecanoyl-[acp] => Palmitoyl-CoA. Hexadecanoyl-[acp] + CoA <=> Palmitoyl-CoA + Acyl-carrier protein (R10700, EC 2.3.1.-). Catalysed by fatty acid synthase, bacteria type: CEJ39_10815.
- Long-chain fatty acid => Long-chain acyl-CoA. ATP + Long-chain fatty acid + CoA <=> AMP + Diphosphate + Long-chain acyl-CoA (R00390, EC 6.2.1.3). Catalysed by long-chain-fatty-acid---CoA ligase: CEJ39_03395, CEJ39_09390, CEJ39_10200, CEJ39_18035, CEJ39_01650, CEJ39_01695, CEJ39_02045, CEJ39_09355.
- Malonyl-CoA + Acetyl-CoA => Long-chain acyl-CoA. Acetyl-CoA + n Malonyl-CoA + n NADPH + n NADH + 2n H+ <=> Long-chain acyl-CoA + n CoA + n CO2 + n NADP+ + n NAD+ + n H2O (R12328, EC 2.3.1.-). Catalysed by fatty acid synthase, bacteria type: CEJ39_10815.

Other genes on the map
- CEJ39_17010: acyl carrier protein [K02078]
- CEJ39_00780: acyl carrier protein [K02078]

The pathway described above: Fatty acid biosynthesis - Rhodococcus pyridinivorans TG9
KEGG pathway rby00061
Class: Metabolism > Lipid metabolism

Modules complete in this genome
- beta-Oxidation, acyl-CoA synthesis (M00086)
- Fatty acid biosynthesis, initiation (M00082)
- Fatty acid biosynthesis, elongation (M00083)
